Lactobacillus plantarum strain E2C5 (Tjmoutinho/Lactobacillus): Anthocyanin biosynthesis
Organism: Lactiplantibacillus plantarum
6 reactions and 1 gene.
The model file names no subsystems; reactions are grouped by the subsystem or pathway that their identifiers have in BiGG, VMH, KEGG or MetaCyc, so a group may be only a fragment of its pathway.

- 4-Coumaroyl-CoA + Pelargonin ⇌ CoA + Pelargonidin 3-O-beta-D-glucoside 5-O-(6-coumaroyl-beta-D-glucoside) in the cytosol. hydroxycinnamoyl-CoA:anthocyanidin 3,5-diglucoside 5-O-glucoside-6'''-O-hydroxycinnamoyltransferase (EC 2.3.1.153), encoded by 1590_._194_._peg_._541.
- Caffeoyl-CoA + Cyanin ⇌ CoA + Cyanidin 3-glucoside 5-caffeoylglucoside in the cytosol. hydroxycinnamoyl-CoA:anthocyanidin 3,5-diglucoside 5-O-glucoside-6'''-O-hydroxycinnamoyltransferase (EC 2.3.1.153), encoded by 1590_._194_._peg_._541.
- Caffeoyl-CoA + Delphin ⇌ CoA + Delphinidin 3-glucoside 5-caffoyl-glucoside in the cytosol. hydroxycinnamoyl-CoA:anthocyanidin 3,5-diglucoside 5-O-glucoside-6'''-O-hydroxycinnamoyltransferase (EC 2.3.1.153), encoded by 1590_._194_._peg_._541.
- 4-Coumaroyl-CoA + Delphin ⇌ CoA + Delphinidin 3-O-beta-D-glucoside 5-O-(6-coumaroyl-beta-D-glucoside) in the cytosol. hydroxycinnamoyl-CoA:anthocyanidin 3,5-diglucoside 5-O-glucoside-6'''-O-hydroxycinnamoyltransferase (EC 2.3.1.153), encoded by 1590_._194_._peg_._541.
- Caffeoyl-CoA + Pelargonin ⇌ CoA + Pelargonidin 3-glucoside 5-caffeoylglucoside in the cytosol. hydroxycinnamoyl-CoA:anthocyanidin 3,5-diglucoside 5-O-glucoside-6'''-O-hydroxycinnamoyltransferase (EC 2.3.1.153), encoded by 1590_._194_._peg_._541.
- 4-Coumaroyl-CoA + Cyanin ⇌ CoA + Cyanidin 3-O-beta-D-glucoside 5-O-(6-coumaroyl-beta-D-glucoside) in the cytosol. hydroxycinnamoyl-CoA:anthocyanidin 3,5-diglucoside 5-O-glucoside-6'''-O-hydroxycinnamoyltransferase (EC 2.3.1.153), encoded by 1590_._194_._peg_._541.